# Integrated stress response (ISR) signaling pathway - Chlamydia psittaci GR9
KEGG pathway cpsg04156
Organism: Chlamydia psittaci GR9 (Prokaryotes > Bacteria > Chlamydiota > Chlamydia)
The steps and any description are KEGG's general ones. This genome's genes are matched to them by orthology.
Class: Cellular Processes > Cell growth and death

Genes:
B598_0653: tRNA-Met [K14230]
B598_0654: tRNA-Met [K14230]
B598_0749: tRNA-Met [K14230]
dnaK (B598_0271): chaperone protein DnaK [K04043]
B598_0688: chaperonin GroL [K04077; EC 5.6.1.7]
B598_1051: 60 kDa chaperonin [K04077; EC 5.6.1.7]
